Model Exported from COBRA Toolbox (hongzhonglu/yeast_GEM_multi_omics_analysis): Starch and sucrose metabolism
Organism: Saccharomyces cerevisiae S288C
12 reactions and 25 genes.

1. 1,3-beta-glucan synthase
   UDP-D-glucose => (1->3)-beta-D-glucan + H+ + UDP  (cytoplasm)
   Genes: (RHO1 and FKS1) or (RHO1 and GSC2) or (RHO1 and FKS3)
   Note: MetaNetX ID curated (PR #220)

2. 1,6-beta-glucan synthase
   UDP-D-glucose => (1->6)-beta-D-glucan + H+ + UDP  (cytoplasm)
   Genes: SKN1 or KRE6

3. alpha,alpha-trehalase
   H2O + trehalose => 2 D-glucose  (cytoplasm)
   Genes: ATH1 or NTH2

4. alpha,alpha-trehalose-phosphate synthase (UDP-forming)
   D-glucose 6-phosphate + UDP-D-glucose => alpha,alpha-trehalose 6-phosphate + H+ + UDP  (cytoplasm)
   Genes: (TPS1 and TPS2 and TSL1) or (TPS1 and TPS2 and TPS3)
   Note: MetaNetX ID curated (PR #220)

5. trehalose-phosphatase
   alpha,alpha-trehalose 6-phosphate + H2O => phosphate + trehalose  (cytoplasm)
   Genes: (TPS1 and TPS2 and TSL1) or (TPS1 and TPS2 and TPS3)

6. alpha,alpha-trehalase
   H2O + trehalose => 2 D-glucose  (cytoplasm)
   Genes: NTH1

7. exo-1,3-beta-glucan glucohydrase
   (1->3)-beta-D-glucan + H2O => D-glucose  (cytoplasm)
   Genes: EXG2 or BGL2 or EXG1 or DSE4 or SPR1

8. glucan 1,4-alpha-glucosidase, vacuole
   glycogen + H2O => D-glucose  (cytoplasm)
   Genes: SGA1

9. glycogen (starch) synthase
   UDP-D-glucose => glycogen + H+ + UDP  (cytoplasm)
   Genes: (GSY1 and GLG2) or (GSY1 and GLG1) or (GLG2 and GSY2) or (GLG1 and GSY2)
   Note: MetaNetX ID curated (PR #220) | model.S(610,399) curated (PR #222)

10. glucan 1,4-alpha-glucosidase
   glycogen + H2O => D-glucose  (cytoplasm)
   Genes: GDB1

11. glycogen phosphorylase
   glycogen + phosphate => D-glucose 1-phosphate  (cytoplasm)
   Genes: GPH1

12. alpha-glucosidase
   H2O + 6-O-alpha-D-glucopyranosyl-D-fructofuranose => D-fructose + D-glucose  (cytoplasm)

Genes: RHO1, FKS1, GSC2, FKS3, SKN1, KRE6, ATH1, NTH2, NTH1, TPS1, TPS2, TSL1, TPS3, EXG2, BGL2, EXG1, DSE4, SPR1, GDB1, SGA1, GSY1, GLG2, GLG1, GSY2, GPH1